A KEGG organism pathway
Organism: Bartonella tribocorum CIP 105476 (Prokaryotes > Bacteria > Alphaproteobacteria > Bartonella)
The steps and any description are KEGG's general ones. This genome's genes are matched to them by orthology.

Genes
- tolC (BT_1532): Outer membrane protein [K12340]
- hlyD (BT_0687): putative transporter [K11003]
- hlyB (BT_0688): ABC transporter, ATP-binding protein [K11004]
- secD (BT_1540): protein-export membrane protein [K12257]
- secE (BT_0889): preprotein translocase, SecE subunit [K03073]
- secG (BT_0853): preprotein translocase SecG subunit [K03075]
- secY (BT_1498): translocase SecY subunit precursor [K03076]
- yajC (BT_0847): preprotein translocase YajC [K03210]
- yidC (BT_1889): translocase precursor subunit [K03217]
- secA (BT_0217): translocase SecA subunit protein precursor [K03070; EC 7.4.2.8]
- ftsY (BT_2684): cell division protein [K03110]
- secB (BT_0110): protein-export protein SecB [K03071]
- ffh (BT_2575): signal recognition particle protein [K03106; EC 3.6.5.4]
- tatA (BT_0841): sec-independent protein translocase [K03116]
- tatB (BT_0842): Sec-independent protein translocase [K03117]
- tatC (BT_0843): sec-independent protein translocase component [K03118]
- trwN (BT_2509): TrwN protein [K03194]
- virB2 (BT_1689): VirB2 protein precursor [K03197]
- vbh2 (BT_2332): Vbh2 precursor [K03197]
- virB3 (BT_1690): VirB3 protein [K03198]
- vbh3 (BT_2333): Vbh3 protein [K03198]
- trwM (BT_2517): TrwM protein [K03198]
- vbh5 (BT_2336): Vbh5 protein precursor [K03200]
- trwJ1 (BT_2519): TrwJ1 protein precursor [K03200]
- trwJ2 (BT_2522): TrwJ2 protein precursor [K03200]
- trwJ3 (BT_2524): TrwJ3 protein precursor [K03200]
- trwJ4 (BT_2526): TrwJ4 protein precursor [K03200]
- trwJ5 (BT_2528): TrwJ5 protein precursor [K03200]
- vbh7 (BT_2341): Vbh7 protein precursor [K03202]
- virB9 (BT_1696): VirB9 protein precursor [K03204]
- vbh9 (BT_2343): Vbh9 protein precursor [K03204]
- trwF (BT_2531): TrwF protein precursor [K03204]
- virB6 (BT_1693): VirB6 protein [K03201]
- vbh6 (BT_2340): Vbh6 protein [K03201]
- trwI1 (BT_2521): TrwI1 protein [K03201]
- trwI2 (BT_2523): TrwI2 protein [K03201]
- trwI3 (BT_2525): TrwI3 protein [K03201]
- trwI4 (BT_2527): TrwI4 protein [K03201]
- trwI5 (BT_2529): TrwI5 protein [K03201]
- virB8 (BT_1695): VirB8 protein [K03203]
- vbh8 (BT_2342): Vbh8 protein [K03203]
- trwG (BT_2530): TrwG protein [K03203]
- virB10 (BT_1697): VirB10 protein [K03195]
- vbh10 (BT_2344): Vbh10 protein [K03195]
- trwE (BT_2532): TrwE protein [K03195]
- virB4 (BT_1691): VirB4 protein [K03199; EC 7.4.2.8]
- vbh4_(fragment_1) (BT_2334): Vbh4 protein fragment 2 [K03199; EC 7.4.2.8]
- trwK (BT_2518): TrwK protein [K03199; EC 7.4.2.8]
- virB11 (BT_1698): VirB11 protein [K03196; EC 7.4.2.8]
- vbh11 (BT_2345): Vbh11 protein [K03196; EC 7.4.2.8]
- trwD (BT_2533): TrwD [K03196; EC 7.4.2.8]
- virD4 (BT_1701): VirD4 protein [K03205; EC 7.4.2.8]

Name of this pathway: Bacterial secretion system - Bartonella tribocorum CIP 105476
KEGG pathway btr03070
Class: Environmental Information Processing > Membrane transport
